MGYG000308428.gff (ParkinsonLab/ChickenGIT_modeling): formaldehyde assimilation II (assimilatory RuMP Cycle)
Organism: an organism or community that the file does not name
20 reactions and 2 genes.

1. ATP:D-fructose-6-phosphate 1-phosphotransferase (rxn00545_c0), EC 2.7.1.11
   ATP + D-fructose-6-phosphate -> H+ + ADP + D-fructose-1,6-bisphosphate  (cytosol)
   Genes: MGYG000308428_28_14443_15420

2. D-fructose-1,6-bisphosphate D-glyceraldehyde-3-phosphate-lyase (glycerone-phosphate-forming) (rxn00786_c0), EC 4.1.2.13, 4.1.2.7
   D-fructose-1,6-bisphosphate <-> Glyceraldehyde3-phosphate + Glycerone-phosphate  (cytosol)
   Genes: MGYG000308428_1_5312_4371

3. Sedoheptulose 1,7-bisphosphate D-glyceraldehyde-3-phosphate-lyase (rxn01334_c0), EC 4.1.2.13, 4.1.2.7
   Sedoheptulose 1,7-bisphosphate <-> Glycerone-phosphate + D-Erythrose4-phosphate  (cytosol)
   Genes: MGYG000308428_1_5312_4371

4. D-Fructose 1-phosphate D-glyceraldehyde-3-phosphate-lyase (rxn01870_c0), EC 4.1.2.13, 4.1.2.7
   D-fructose-1-phosphate <-> Glycerone-phosphate + D-Glyceraldehyde  (cytosol)
   Genes: MGYG000308428_1_5312_4371

5. beta-D-fructose-1,6-bisphosphate D-glyceraldehyde-3-phosphate-lyase (glycerone-phosphate-forming) (rxn15116_c0), EC 4.1.2.13, 4.1.2.7
   1,6-di-O-phosphonato-beta-D-fructofuranose <-> Glyceraldehyde3-phosphate + Glycerone-phosphate  (cytosol)
   Genes: MGYG000308428_1_5312_4371

6. CTP:D-fructose-6-phosphate 1-phosphotransferase (rxn00554_c0), EC 2.7.1.11
   CTP + D-fructose-6-phosphate -> H+ + CDP + D-fructose-1,6-bisphosphate  (cytosol)
   Genes: MGYG000308428_28_14443_15420

7. UTP:D-fructose-6-phosphate 1-phosphotransferase (rxn00556_c0), EC 2.7.1.11
   UTP + D-fructose-6-phosphate -> H+ + UDP + D-fructose-1,6-bisphosphate  (cytosol)
   Genes: MGYG000308428_28_14443_15420

8. ITP:D-fructose-6-phosphate 1-phosphotransferase (rxn00557_c0), EC 2.7.1.11
   ITP + D-fructose-6-phosphate -> H+ + IDP + D-fructose-1,6-bisphosphate  (cytosol)
   Genes: MGYG000308428_28_14443_15420

9. ATP:Sedoheptulose 7-phosphate 1-phosphotransferase (rxn01343_c0), EC 2.7.1.11
   ATP + Sedoheptulose7-phosphate -> H+ + ADP + Sedoheptulose 1,7-bisphosphate  (cytosol)
   Genes: MGYG000308428_28_14443_15420

10. CTP:Sedoheptulose 7-phosphate 1-phosphotransferase (rxn01346_c0), EC 2.7.1.11
   CTP + Sedoheptulose7-phosphate -> H+ + CDP + Sedoheptulose 1,7-bisphosphate  (cytosol)
   Genes: MGYG000308428_28_14443_15420

11. UTP:Sedoheptulose 7-phosphate 1-phosphotransferase (rxn01347_c0), EC 2.7.1.11
   UTP + Sedoheptulose7-phosphate -> H+ + UDP + Sedoheptulose 1,7-bisphosphate  (cytosol)
   Genes: MGYG000308428_28_14443_15420

12. ITP:Sedoheptulose 7-phosphate 1-phosphotransferase (rxn01348_c0), EC 2.7.1.11
   ITP + Sedoheptulose7-phosphate -> H+ + IDP + Sedoheptulose 1,7-bisphosphate  (cytosol)
   Genes: MGYG000308428_28_14443_15420

13. ATP:D-tagatose-6-phosphate 1-phosphotransferase (rxn02314_c0), EC 2.7.1.11
   ATP + D-Tagatose 6-phosphate -> H+ + ADP + D-Tagatose 1,6-biphosphate  (cytosol)
   Genes: MGYG000308428_28_14443_15420

14. CTP:D-Tagatose 6-phosphate 1-phosphotransferase (rxn02315_c0), EC 2.7.1.11
   CTP + D-Tagatose 6-phosphate -> H+ + CDP + D-Tagatose 1,6-biphosphate  (cytosol)
   Genes: MGYG000308428_28_14443_15420

15. UTP:D-Tagatose 6-phosphate 1-phosphotransferase (rxn02316_c0), EC 2.7.1.11
   UTP + D-Tagatose 6-phosphate -> H+ + UDP + D-Tagatose 1,6-biphosphate  (cytosol)
   Genes: MGYG000308428_28_14443_15420

16. ITP:D-Tagatose 6-phosphate 1-phosphotransferase (rxn02317_c0), EC 2.7.1.11
   ITP + D-Tagatose 6-phosphate -> H+ + IDP + D-Tagatose 1,6-biphosphate  (cytosol)
   Genes: MGYG000308428_28_14443_15420

17. CTP:D-fructose-6-phosphate 1-phosphotransferase (rxn15063_c0), EC 2.7.1.11
   CTP + 6-O-phosphonato-beta-D-fructofuranose -> H+ + CDP + 1,6-di-O-phosphonato-beta-D-fructofuranose  (cytosol)
   Genes: MGYG000308428_28_14443_15420

18. UTP:D-fructose-6-phosphate 1-phosphotransferase (rxn15065_c0), EC 2.7.1.11
   UTP + 6-O-phosphonato-beta-D-fructofuranose -> H+ + UDP + 1,6-di-O-phosphonato-beta-D-fructofuranose  (cytosol)
   Genes: MGYG000308428_28_14443_15420

19. ITP:D-fructose-6-phosphate 1-phosphotransferase (rxn15066_c0), EC 2.7.1.11
   ITP + 6-O-phosphonato-beta-D-fructofuranose -> H+ + IDP + 1,6-di-O-phosphonato-beta-D-fructofuranose  (cytosol)
   Genes: MGYG000308428_28_14443_15420

20. ATP:D-fructose-6-phosphate 1-phosphotransferase (rxn15493_c0), EC 2.7.1.11
   ATP + 6-O-phosphonato-beta-D-fructofuranose -> H+ + ADP + 1,6-di-O-phosphonato-beta-D-fructofuranose  (cytosol)
   Genes: MGYG000308428_28_14443_15420